bin16_IDBA_re-assembly_contigs.fa_assembly.RAST.mdl (vicru93/Community-scale-metabolic-modelling-in-AD): Reactions with no subsystem (part 2 of 2)
Organism: an organism or community that the file does not name
84 reactions and 217 genes.

33. beta-glucosidase (rxn09979_c0), EC 3.2.1.21
   H2O + beta-Methylglucoside ⇌ D-Glucose + Methanol  (cytosol)
   Genes: bin16_IDBA_re-assembly_contigs.fa_assembly.RAST.CDS.807 and bin16_IDBA_re-assembly_contigs.fa_assembly.RAST.CDS.807_mRNA
   MetaNetX MNXR96248

34. aldehyde dehydrogenase (aminoacetaldehyde, NAD) (rxn05735_c0)
   H2O + NAD + Aminoacetaldehyde → NADH + Glycine + 2 H+  (cytosol)
   Genes: bin16_IDBA_re-assembly_contigs.fa_assembly.RAST.CDS.251_mRNA and bin16_IDBA_re-assembly_contigs.fa_assembly.RAST.CDS.251
   Rhea 16186; MetaNetX MNXR95752

35. aminopeptidase (rxn12643_c0), EC 3.4.13.18
   H2O + Ala-Leu → L-Alanine + L-Leucine  (cytosol)
   Genes: bin16_IDBA_re-assembly_contigs.fa_assembly.RAST.CDS.386 and bin16_IDBA_re-assembly_contigs.fa_assembly.RAST.CDS.386_mRNA
   Rhea 37292; MetaNetX MNXR123348

36. acetyl-phosphate ammonia:thioredoxin disulfide oxidoreductase(glycine-forming) (rxn11676_c0), EC 1.21.4.2
   H2O + NH3 + Acetylphosphate + trdox → Phosphate + Glycine + H+ + trdrd  (cytosol)
   Genes: bin16_IDBA_re-assembly_contigs.fa_assembly.RAST.CDS.528 and bin16_IDBA_re-assembly_contigs.fa_assembly.RAST.CDS.526 and bin16_IDBA_re-assembly_contigs.fa_assembly.RAST.CDS.527
   Rhea 12235; KEGG R07226

37. peptide-methionine:thioredoxin-disulfide S-oxidoreductase (rxn07438_c0), EC 1.8.4.12
   H2O + trdox + Peptide-L-methionine ⇌ trdrd + Peptide-L-methionine (R)-S-oxide  (cytosol)
   Genes: bin16_IDBA_re-assembly_contigs.fa_assembly.RAST.CDS.1029_mRNA and bin16_IDBA_re-assembly_contigs.fa_assembly.RAST.CDS.1029
   KEGG R07607; MetaNetX MNXR111211

38. FACOAL170(anteiso) (rxn05251_c0), EC 6.2.1.3
   ATP + CoA + fa12 → PPi + AMP + fa12coa  (cytosol)
   Genes: bin16_IDBA_re-assembly_contigs.fa_assembly.RAST.CDS.1389 and bin16_IDBA_re-assembly_contigs.fa_assembly.RAST.CDS.26 and bin16_IDBA_re-assembly_contigs.fa_assembly.RAST.CDS.1389_mRNA and bin16_IDBA_re-assembly_contigs.fa_assembly.RAST.CDS.1347_mRNA and bin16_IDBA_re-assembly_contigs.fa_assembly.RAST.CDS.26_mRNA and bin16_IDBA_re-assembly_contigs.fa_assembly.RAST.CDS.1347 and bin16_IDBA_re-assembly_contigs.fa_assembly.RAST.CDS.1548_mRNA and bin16_IDBA_re-assembly_contigs.fa_assembly.RAST.CDS.1548
   MetaNetX MNXR134819

39. anteisopentadecanoyl-phosphatidate cytidylyltransferase (rxn10224_c0), EC 2.7.7.41
   CTP + 1,2-dianteisopentadecanoyl-sn-glycerol 3-phosphate → PPi + H+ + CDP-1,2-dianteisopentadecanoylglycerol  (cytosol)
   Genes: bin16_IDBA_re-assembly_contigs.fa_assembly.RAST.CDS.694_mRNA and bin16_IDBA_re-assembly_contigs.fa_assembly.RAST.CDS.694
   MetaNetX MNXR136220

40. anteisopentadecanoyl-CDPdiacylglycerol:sn-glycerol-3-phosphate 3-phosphatidyltransferase (rxn10263_c0), EC 2.7.8.5
   Glycerol-3-phosphate + CDP-1,2-dianteisopentadecanoylglycerol ⇌ CMP + Dianteisopentadecanoylphosphatidylglycerophosphate  (cytosol)
   Genes: bin16_IDBA_re-assembly_contigs.fa_assembly.RAST.CDS.309 and bin16_IDBA_re-assembly_contigs.fa_assembly.RAST.CDS.309_mRNA
   MetaNetX MNXR136259

41. Maltodextrin glucosidase (dextrin) (rxn09989_c0)
   5 H2O + Dextrin → 6 D-Glucose  (cytosol)
   Genes: bin16_IDBA_re-assembly_contigs.fa_assembly.RAST.CDS.502 and bin16_IDBA_re-assembly_contigs.fa_assembly.RAST.CDS.502_mRNA
   MetaNetX MNXR136140

42. anteisoheptadecanoyl-phosphatidate cytidylyltransferase (rxn10221_c0), EC 2.7.7.41
   CTP + 1,2-dianteisoheptadecanoyl-sn-glycerol 3-phosphate → PPi + H+ + CDP-1,2-dianteisoheptadecanoylglycerol  (cytosol)
   Genes: bin16_IDBA_re-assembly_contigs.fa_assembly.RAST.CDS.694_mRNA and bin16_IDBA_re-assembly_contigs.fa_assembly.RAST.CDS.694
   MetaNetX MNXR136217

43. anteisoheptadecanoyl-CDPdiacylglycerol:sn-glycerol-3-phosphate 3-phosphatidyltransferase (rxn10260_c0), EC 2.7.8.5
   Glycerol-3-phosphate + CDP-1,2-dianteisoheptadecanoylglycerol ⇌ CMP + Dianteisoheptadecanoylphosphatidylglycerophosphate  (cytosol)
   Genes: bin16_IDBA_re-assembly_contigs.fa_assembly.RAST.CDS.309 and bin16_IDBA_re-assembly_contigs.fa_assembly.RAST.CDS.309_mRNA
   MetaNetX MNXR136256

44. 3-Oxooctodecanoyl-ACP:malonyl-[acyl-carrier-protein] C-acyltransferase (decarboxylating) (rxn05460_c0), EC 2.3.1.0
   hexadecanoyl-acp + Malonyl-acyl-carrierprotein- → CO2 + ACP + 3-Oxooctodecanoyl-ACP  (cytosol)
   Genes: bin16_IDBA_re-assembly_contigs.fa_assembly.RAST.CDS.511
   MetaNetX MNXR134955

45. DNA synthesis (rxn05294_c0)
   0.516638 dATP + 0.516638 dGTP + 0.516638 dCTP + 0.516638 TTP → DNA + 2.06655 PPi  (cytosol)
   Genes: bin16_IDBA_re-assembly_contigs.fa_assembly.RAST.CDS.1407_mRNA and bin16_IDBA_re-assembly_contigs.fa_assembly.RAST.CDS.690_mRNA and bin16_IDBA_re-assembly_contigs.fa_assembly.RAST.CDS.433_mRNA and bin16_IDBA_re-assembly_contigs.fa_assembly.RAST.CDS.306_mRNA and bin16_IDBA_re-assembly_contigs.fa_assembly.RAST.CDS.782 and bin16_IDBA_re-assembly_contigs.fa_assembly.RAST.CDS.782_mRNA and bin16_IDBA_re-assembly_contigs.fa_assembly.RAST.CDS.930_mRNA and bin16_IDBA_re-assembly_contigs.fa_assembly.RAST.CDS.1527 and bin16_IDBA_re-assembly_contigs.fa_assembly.RAST.CDS.419_mRNA and bin16_IDBA_re-assembly_contigs.fa_assembly.RAST.CDS.863_mRNA and bin16_IDBA_re-assembly_contigs.fa_assembly.RAST.CDS.1527_mRNA and bin16_IDBA_re-assembly_contigs.fa_assembly.RAST.CDS.783 and bin16_IDBA_re-assembly_contigs.fa_assembly.RAST.CDS.783_mRNA and bin16_IDBA_re-assembly_contigs.fa_assembly.RAST.CDS.690 and bin16_IDBA_re-assembly_contigs.fa_assembly.RAST.CDS.1006 and bin16_IDBA_re-assembly_contigs.fa_assembly.RAST.CDS.434_mRNA and bin16_IDBA_re-assembly_contigs.fa_assembly.RAST.CDS.820 and bin16_IDBA_re-assembly_contigs.fa_assembly.RAST.CDS.419 and bin16_IDBA_re-assembly_contigs.fa_assembly.RAST.CDS.820_mRNA and bin16_IDBA_re-assembly_contigs.fa_assembly.RAST.CDS.434 and bin16_IDBA_re-assembly_contigs.fa_assembly.RAST.CDS.1407 and bin16_IDBA_re-assembly_contigs.fa_assembly.RAST.CDS.930 and bin16_IDBA_re-assembly_contigs.fa_assembly.RAST.CDS.306 and bin16_IDBA_re-assembly_contigs.fa_assembly.RAST.CDS.854_mRNA and bin16_IDBA_re-assembly_contigs.fa_assembly.RAST.CDS.1006_mRNA and bin16_IDBA_re-assembly_contigs.fa_assembly.RAST.CDS.863 and bin16_IDBA_re-assembly_contigs.fa_assembly.RAST.CDS.854 and bin16_IDBA_re-assembly_contigs.fa_assembly.RAST.CDS.430 and bin16_IDBA_re-assembly_contigs.fa_assembly.RAST.CDS.433 and bin16_IDBA_re-assembly_contigs.fa_assembly.RAST.CDS.430_mRNA
   MetaNetX MNXR142134

46. FACOAL140(ISO) (rxn05247_c0), EC 6.2.1.3
   ATP + CoA + fa1 → PPi + AMP + fa1coa  (cytosol)
   Genes: bin16_IDBA_re-assembly_contigs.fa_assembly.RAST.CDS.1389 and bin16_IDBA_re-assembly_contigs.fa_assembly.RAST.CDS.26 and bin16_IDBA_re-assembly_contigs.fa_assembly.RAST.CDS.1389_mRNA and bin16_IDBA_re-assembly_contigs.fa_assembly.RAST.CDS.1347_mRNA and bin16_IDBA_re-assembly_contigs.fa_assembly.RAST.CDS.26_mRNA and bin16_IDBA_re-assembly_contigs.fa_assembly.RAST.CDS.1347 and bin16_IDBA_re-assembly_contigs.fa_assembly.RAST.CDS.1548_mRNA and bin16_IDBA_re-assembly_contigs.fa_assembly.RAST.CDS.1548
   MetaNetX MNXR134815

47. FACOAL170(ISO) (rxn05252_c0), EC 6.2.1.3
   ATP + CoA + fa11 → PPi + AMP + fa11coa  (cytosol)
   Genes: bin16_IDBA_re-assembly_contigs.fa_assembly.RAST.CDS.1389 and bin16_IDBA_re-assembly_contigs.fa_assembly.RAST.CDS.26 and bin16_IDBA_re-assembly_contigs.fa_assembly.RAST.CDS.1389_mRNA and bin16_IDBA_re-assembly_contigs.fa_assembly.RAST.CDS.1347_mRNA and bin16_IDBA_re-assembly_contigs.fa_assembly.RAST.CDS.26_mRNA and bin16_IDBA_re-assembly_contigs.fa_assembly.RAST.CDS.1347 and bin16_IDBA_re-assembly_contigs.fa_assembly.RAST.CDS.1548_mRNA and bin16_IDBA_re-assembly_contigs.fa_assembly.RAST.CDS.1548
   MetaNetX MNXR134820

48. FACOAL150(ISO) (rxn05249_c0), EC 6.2.1.3
   ATP + CoA + fa3 → PPi + AMP + fa3coa  (cytosol)
   Genes: bin16_IDBA_re-assembly_contigs.fa_assembly.RAST.CDS.1389 and bin16_IDBA_re-assembly_contigs.fa_assembly.RAST.CDS.26 and bin16_IDBA_re-assembly_contigs.fa_assembly.RAST.CDS.1389_mRNA and bin16_IDBA_re-assembly_contigs.fa_assembly.RAST.CDS.1347_mRNA and bin16_IDBA_re-assembly_contigs.fa_assembly.RAST.CDS.26_mRNA and bin16_IDBA_re-assembly_contigs.fa_assembly.RAST.CDS.1347 and bin16_IDBA_re-assembly_contigs.fa_assembly.RAST.CDS.1548_mRNA and bin16_IDBA_re-assembly_contigs.fa_assembly.RAST.CDS.1548
   MetaNetX MNXR134817

49. isopentadecanoyl-phosphatidate cytidylyltransferase (rxn10223_c0), EC 2.7.7.41
   CTP + 1,2-diisopentadecanoyl-sn-glycerol 3-phosphate → PPi + H+ + CDP-1,2-diisopentadecanoylglycerol  (cytosol)
   Genes: bin16_IDBA_re-assembly_contigs.fa_assembly.RAST.CDS.694_mRNA and bin16_IDBA_re-assembly_contigs.fa_assembly.RAST.CDS.694
   MetaNetX MNXR136219

50. isopentadecanoyl-CDPdiacylglycerol:sn-glycerol-3-phosphate 3-phosphatidyltransferase (rxn10262_c0), EC 2.7.8.5
   Glycerol-3-phosphate + CDP-1,2-diisopentadecanoylglycerol ⇌ CMP + Diisopentadecanoylphosphatidylglycerophosphate  (cytosol)
   Genes: bin16_IDBA_re-assembly_contigs.fa_assembly.RAST.CDS.309 and bin16_IDBA_re-assembly_contigs.fa_assembly.RAST.CDS.309_mRNA
   MetaNetX MNXR136258

51. 1,4-alpha-glucan-branching enzyme (rxn05740_c0)
   Phosphate + Glycogen ⇌ Glucose-1-phosphate + glycogen(n-1)  (cytosol)
   Genes: bin16_IDBA_re-assembly_contigs.fa_assembly.RAST.CDS.606_mRNA and bin16_IDBA_re-assembly_contigs.fa_assembly.RAST.CDS.606
   MetaNetX MNXR135018

52. mRNA synthesis (rxn05295_c0)
   0.524959 ATP + 0.647183 GTP + 0.398729 CTP + 0.430787 UTP → mRNA + 2.00166 PPi  (cytosol)
   Genes: bin16_IDBA_re-assembly_contigs.fa_assembly.RAST.CDS.545 and bin16_IDBA_re-assembly_contigs.fa_assembly.RAST.CDS.307_mRNA and bin16_IDBA_re-assembly_contigs.fa_assembly.RAST.CDS.392 and bin16_IDBA_re-assembly_contigs.fa_assembly.RAST.CDS.971 and bin16_IDBA_re-assembly_contigs.fa_assembly.RAST.CDS.545_mRNA and bin16_IDBA_re-assembly_contigs.fa_assembly.RAST.CDS.208 and bin16_IDBA_re-assembly_contigs.fa_assembly.RAST.CDS.1341_mRNA and bin16_IDBA_re-assembly_contigs.fa_assembly.RAST.CDS.971_mRNA and bin16_IDBA_re-assembly_contigs.fa_assembly.RAST.CDS.392_mRNA and bin16_IDBA_re-assembly_contigs.fa_assembly.RAST.CDS.1341 and bin16_IDBA_re-assembly_contigs.fa_assembly.RAST.CDS.208_mRNA and bin16_IDBA_re-assembly_contigs.fa_assembly.RAST.CDS.307
   MetaNetX MNXR134851

53. Cystathionine L-homocysteine-lyase (deaminating) (rxn00950_c0), EC 4.4.1.8
   H2O + Cystathionine → NH3 + Pyruvate + Homocysteine  (cytosol)
   Genes: bin16_IDBA_re-assembly_contigs.fa_assembly.RAST.CDS.568_mRNA and bin16_IDBA_re-assembly_contigs.fa_assembly.RAST.CDS.568
   Rhea 13966; KEGG R01285; MetaNetX MNXR132627

54. UTP:pyruvate 2-O-phosphotransferase (rxn00460_c0), EC 2.7.1.40
   Pyruvate + UTP → UDP + Phosphoenolpyruvate + H+  (cytosol)
   Genes: bin16_IDBA_re-assembly_contigs.fa_assembly.RAST.CDS.749_mRNA and bin16_IDBA_re-assembly_contigs.fa_assembly.RAST.CDS.749
   Rhea 56951; KEGG R00659; MetaNetX MNXR103372

55. CTP:pyruvate 2-O-phosphotransferase (rxn00411_c0), EC 2.7.1.40
   Pyruvate + CTP → Phosphoenolpyruvate + H+ + CDP  (cytosol)
   Genes: bin16_IDBA_re-assembly_contigs.fa_assembly.RAST.CDS.749_mRNA and bin16_IDBA_re-assembly_contigs.fa_assembly.RAST.CDS.749
   Rhea 56955; KEGG R00572; MetaNetX MNXR103373

56. 2-Acetolactate pyruvate-lyase (carboxylating) (rxn02185_c0), EC 2.2.1.6
   Pyruvate + 2-Hydroxyethyl-ThPP → ALCTT + TPP  (cytosol)
   KEGG R03050; MetaNetX MNXR107912

57. isoheptadecanoyl-phosphatidate cytidylyltransferase (rxn10220_c0), EC 2.7.7.41
   CTP + 1,2-diisoheptadecanoyl-sn-glycerol 3-phosphate → PPi + H+ + CDP-1,2-diisoheptadecanoylglycerol  (cytosol)
   Genes: bin16_IDBA_re-assembly_contigs.fa_assembly.RAST.CDS.694_mRNA and bin16_IDBA_re-assembly_contigs.fa_assembly.RAST.CDS.694
   MetaNetX MNXR136216

58. isoheptadecanoyl-CDPdiacylglycerol:sn-glycerol-3-phosphate 3-phosphatidyltransferase (rxn10259_c0), EC 2.7.8.5
   Glycerol-3-phosphate + CDP-1,2-diisoheptadecanoylglycerol ⇌ CMP + Diisoheptadecanoylphosphatidylglycerophosphate  (cytosol)
   Genes: bin16_IDBA_re-assembly_contigs.fa_assembly.RAST.CDS.309 and bin16_IDBA_re-assembly_contigs.fa_assembly.RAST.CDS.309_mRNA
   MetaNetX MNXR136255

59. 4-(phosphonooxy)threonine:NAD oxidoreductase (rxn11663_c0), EC 1.1.1.262
   NAD + 4-(Phosphonooxy)-threonine → NADH + CO2 + 3-Amino-2-oxopropyl phosphate  (cytosol)
   Genes: bin16_IDBA_re-assembly_contigs.fa_assembly.RAST.CDS.404 and bin16_IDBA_re-assembly_contigs.fa_assembly.RAST.CDS.404_mRNA
   Rhea 32278; KEGG R05837; MetaNetX MNXR109874

60. trans,trans,cis-geranylgeranyl-diphosphate:isopentenyl-diphosphategeranylgeranylcistransferase (rxn14061_c0), EC 2.5.1.-, 2.5.1.31
   Isopentenyldiphosphate + trans,trans,cis-Geranylgeranyl diphosphate → PPi + H+ + ditrans,dicis-Pentaprenyl diphosphate  (cytosol)
   Genes: bin16_IDBA_re-assembly_contigs.fa_assembly.RAST.CDS.695_mRNA and bin16_IDBA_re-assembly_contigs.fa_assembly.RAST.CDS.695
   KEGG R08748; MetaNetX MNXR112247

61. ditrans,dicis-pentaprenyl-diphosphate:isopentenyl-diphosphatepentaprenylcistransferase (rxn14333_c0), EC 2.5.1.-, 2.5.1.31
   Isopentenyldiphosphate + ditrans,dicis-Pentaprenyl diphosphate → PPi + H+ + ditrans,tricis-Hexaprenyl diphosphate  (cytosol)
   Genes: bin16_IDBA_re-assembly_contigs.fa_assembly.RAST.CDS.695_mRNA and bin16_IDBA_re-assembly_contigs.fa_assembly.RAST.CDS.695
   KEGG R08749; MetaNetX MNXR112248

62. ditrans,tricis-hexaprenyl-diphosphate:isopentenyl-diphosphatehexaprenylcistransferase (rxn14334_c0), EC 2.5.1.-, 2.5.1.31
   Isopentenyldiphosphate + ditrans,tricis-Hexaprenyl diphosphate → PPi + H+ + ditrans,tetracis-Heptaprenyl diphosphate  (cytosol)
   Genes: bin16_IDBA_re-assembly_contigs.fa_assembly.RAST.CDS.695_mRNA and bin16_IDBA_re-assembly_contigs.fa_assembly.RAST.CDS.695
   KEGG R08750; MetaNetX MNXR112249

63. ditrans,tetracis-heptaprenyl-diphosphate:isopentenyl-diphosphateheptaprenylcistransferase (rxn14040_c0), EC 2.5.1.-, 2.5.1.31
   Isopentenyldiphosphate + ditrans,tetracis-Heptaprenyl diphosphate → PPi + H+ + ditrans,pentacis-Octaprenyl diphosphate  (cytosol)
   Genes: bin16_IDBA_re-assembly_contigs.fa_assembly.RAST.CDS.695_mRNA and bin16_IDBA_re-assembly_contigs.fa_assembly.RAST.CDS.695
   KEGG R08751; MetaNetX MNXR112250

64. ditrans,pentacis-octaprenyl-diphosphate:isopentenyl-diphosphateoctaprenylcistransferase (rxn14011_c0), EC 2.5.1.-, 2.5.1.31
   Isopentenyldiphosphate + ditrans,pentacis-Octaprenyl diphosphate → PPi + H+ + ditrans,hexacis-Nonaprenyl diphosphate  (cytosol)
   Genes: bin16_IDBA_re-assembly_contigs.fa_assembly.RAST.CDS.695_mRNA and bin16_IDBA_re-assembly_contigs.fa_assembly.RAST.CDS.695
   KEGG R08752; MetaNetX MNXR112251

65. ditrans,hexacis-nonaprenyl-diphosphate:isopentenyl-diphosphatenonaprenylcistransferase (rxn13957_c0), EC 2.5.1.-, 2.5.1.31
   Isopentenyldiphosphate + ditrans,hexacis-Nonaprenyl diphosphate → PPi + H+ + all trans Decaprenyl diphosphate  (cytosol)
   Genes: bin16_IDBA_re-assembly_contigs.fa_assembly.RAST.CDS.695_mRNA and bin16_IDBA_re-assembly_contigs.fa_assembly.RAST.CDS.695
   KEGG R08753; MetaNetX MNXR139637, MNXR112252

66. di-trans,poly-cis-decaprenyl-diphosphate:isopentenyl-diphosphate undecaprenylcistransferase (rxn05030_c0), EC 2.5.1.-, 2.5.1.31
   Isopentenyldiphosphate + all trans Decaprenyl diphosphate → PPi + H+ + Bactoprenyl diphosphate  (cytosol)
   Genes: bin16_IDBA_re-assembly_contigs.fa_assembly.RAST.CDS.695_mRNA and bin16_IDBA_re-assembly_contigs.fa_assembly.RAST.CDS.695
   Rhea 18252; KEGG R07269; MetaNetX MNXR139515, MNXR110952

67. rxn04132 (rxn04132_c0)
   H2O + 5-Hydroxyisourate → CO2 + H+ + (R)-Allantoin  (cytosol)
   KEGG R06063; MetaNetX MNXR110012

68. rxn04133 (rxn04133_c0)
   H2O + 5-Hydroxyisourate → CO2 + H+ + Allantoin  (cytosol)
   KEGG R06064; MetaNetX MNXR134600, MNXR110013

69. RXN-13329 (rxn23589_c0)
   NH3 + Glyoxalate → H2O + Iminoglycine  (cytosol)
   Rhea 33348, 33350; KEGG R10245; MetaNetX MNXR113603

70. rxn12008 (rxn12008_c0), EC 2.5.1.-
   all-trans-Heptaprenyl diphosphate + Isopentenyldiphosphate → Farnesylfarnesylgeraniol + PPi + H+  (cytosol)
   KEGG R05611; MetaNetX MNXR109713

71. stearoyl-cardiolipin synthase (rxn10336_c0)
   2 Phosphatidylglycerol dioctadecanoyl → Glycerol + Stearoylcardiolipin (B. subtilis)  (cytosol)
   MetaNetX MNXR136332

72. TECA4S (rxn10197_c0)
   30 UDP-N-acetyl-D-galactosamine + H2O + 30 UDP-glucose → 30 UDP + 30 H+ + 30 UMP + tcam  (cytosol)

73. stearoyl-UDP-glucosyltransferase (monoglucosyl) (rxn10282_c0)
   1,2-Diacyl-sn-glycerol dioctadecanoyl + UDP-glucose → Monoglucosyl-1,2 distearoylglycerol + UDP  (cytosol)
   MetaNetX MNXR136278

74. stearoyl-UDP-glucosyltransferase (diglucosyl) (rxn10273_c0)
   UDP-glucose + Monoglucosyl-1,2 distearoylglycerol → UDP + Diglucosyl-1,2 distearoylglycerol  (cytosol)
   MetaNetX MNXR136269

75. stearoyl-lipoteichoic acid synthesis (n=24), linked, unsubstituted (rxn10291_c0), EC 2.7.8.12
   24 CDPglycerol + Diglucosyl-1,2 distearoylglycerol → 24 CMP + 24 H+ + Stearoyllipoteichoic acid (n=24), linked, unsubstituted  (cytosol)
   MetaNetX MNXR136287

76. stearoyl-lipoteichoic acid synthesis (n=24), linked, N-acetylglucosamine substituted (rxn10309_c0), EC 2.7.8.-
   24 UDP-N-acetylglucosamine + Stearoyllipoteichoic acid (n=24), linked, unsubstituted → 24 UDP + Stearoyllipoteichoic acid (n=24), linked, N-acetyl-D-glucosamine  (cytosol)
   MetaNetX MNXR136305

77. stearoyl-lipoteichoic acid synthesis (n=24), linked, glucose substituted (rxn10300_c0), EC 2.4.1.52
   24 UDP-glucose + Stearoyllipoteichoic acid (n=24), linked, unsubstituted → 24 UDP + Stearoyllipoteichoic acid (n=24), linked, glucose substituted  (cytosol)
   MetaNetX MNXR136296

78. stearoyl-lipoteichoic acid synthesis (n=24), unlinked, D-alanine substituted (rxn10318_c0)
   24 ATP + 24 D-Alanine + Stearoyllipoteichoic acid (n=24), linked, unsubstituted → 24 PPi + 24 AMP + 48 H+ + Stearoyllipoteichoic acid (n=24), linked, D-alanine substituted  (cytosol)
   MetaNetX MNXR136314

79. CDP-glycerol:poly(glycerophosphate) glycerophosphotransferase (rxn10192_c0), EC 2.7.8.12
   45 CDPglycerol + N-Acetyl-beta-D-mannosaminyl-1,4-N-acetyl-D- glucosaminyldiphosphoundecaprenol → 45 CMP + 45 H+ + Prenol-45n teichoic acid  (cytosol)
   MetaNetX MNXR136194

80. Poly(glycerol-phosphate) alpha-glucosyltransferase (rxn10193_c0), EC 2.4.1.52
   Prenol-45n teichoic acid + 45 UDP-glucose → 45 UDP + Prenol-45n teichoic acid-glucose substituted  (cytosol)
   MetaNetX MNXR102559

81. D-alanine-poly(phosphoribitol) ligase (rxn10191_c0), EC 6.1.1.13
   45 ATP + 45 D-Alanine + Prenol-45n teichoic acid → Prenol-45n teichoic acid-alanine substituted + 45 PPi + 45 AMP + 90 H+  (cytosol)
   MetaNetX MNXR136193

82. (S)-2-Aceto-2-hydroxybutanoate pyruvate-lyase (carboxylating) (rxn03194_c0), EC 2.2.1.6
   2-Oxobutyrate + 2-Hydroxyethyl-ThPP → TPP + 2-Aceto-2-hydroxybutanoate  (cytosol)
   Rhea 33694; KEGG R04673; MetaNetX MNXR95215, MNXR134462

83. 3-(indol-3-yl)pyruvate:ferredoxin oxidoreductase (decarboxylating,CoA-indole-acetylating) (rxn07193_c0), EC 1.2.7.8
   CoA + Indolepyruvate + Oxidizedferredoxin ⇌ CO2 + S-2-(Indol-3-yl)acetyl-CoA + Reducedferredoxin  (cytosol)
   Genes: bin16_IDBA_re-assembly_contigs.fa_assembly.RAST.CDS.1081_mRNA and bin16_IDBA_re-assembly_contigs.fa_assembly.RAST.CDS.1080 and bin16_IDBA_re-assembly_contigs.fa_assembly.RAST.CDS.1080_mRNA and bin16_IDBA_re-assembly_contigs.fa_assembly.RAST.CDS.1081
   KEGG R07161; MetaNetX MNXR110860

84. hydrogen:ferredoxin oxidoreductase (rxn05759_c0), EC 1.12.7.2, 1.12.99.-
   2 H+ + 2 Reducedferredoxin ⇌ 2 Oxidizedferredoxin + H2  (cytosol)
   Genes: bin16_IDBA_re-assembly_contigs.fa_assembly.RAST.CDS.1299_mRNA and bin16_IDBA_re-assembly_contigs.fa_assembly.RAST.CDS.1299
   KEGG R00019; MetaNetX MNXR100757